Lactobacillus hordei DSM 19519 (Tjmoutinho/Lactobacillus): Fructose and mannose metabolism
Organism: Liquorilactobacillus hordei DSM 19519
9 reactions and 9 genes.
The model file names no subsystems; reactions are grouped by the subsystem or pathway that their identifiers have in BiGG, VMH, KEGG or MetaCyc, so a group may be only a fragment of its pathway.

1. GDP-mannose 4,6-hydro-lyase (GDP-4-dehydro-6-deoxy-D-mannose-forming), EC 4.2.1.47
   GDP-mannose => H2O + GDP-4-dehydro-D-rhamnose  (cytosol)
   Genes: 1423759_._3_._peg_._1950

2. GDP-L-fucose:NADP+ 4-oxidoreductase (3,5-epimerizing), EC 1.1.1.271
   NADP + GDP-L-fucose <=> NADPH + H+ + GDP-4-dehydro-D-rhamnose  (cytosol)
   Genes: 1423759_._3_._peg_._1949

3. ATP:6-deoxy-L-galactose 1-phosphotransferase, EC 2.7.1.52
   ATP + L-Fucose <=> ADP + H+ + L-Fucose 1-phosphate  (cytosol)
   Genes: 1423759_._3_._peg_._371

4. ATP:D-fructose 1-phosphotransferase, EC 2.7.1.3
   ATP + D-Fructose <=> ADP + H+ + D-fructose-1-phosphate  (cytosol)
   Genes: 1423759_._3_._peg_._1817

5. ATP:D-fructose-1-phosphate 6-phosphotransferase, EC 2.7.1.56
   ATP + D-fructose-1-phosphate <=> ADP + H+ + D-fructose-1,6-bisphosphate  (cytosol)
   Genes: 1423759_._3_._peg_._371

6. D-Fructose 1-phosphate D-glyceraldehyde-3-phosphate-lyase, EC 4.1.2.13
   D-fructose-1-phosphate <=> Glycerone-phosphate + D-Glyceraldehyde  (cytosol)
   Genes: 1423759_._3_._peg_._972

7. L-Rhamnulose-1-phosphate lactaldehyde-lyase, EC 4.1.2.19
   L-Rhamnulose 1-phosphate <=> Glycerone-phosphate + L-Lactaldehyde  (cytosol)
   Genes: 1423759_._3_._peg_._1017

8. ATP:D-glyceraldehyde 3-phosphotransferase, EC 2.7.1.28
   ATP + D-Glyceraldehyde <=> ADP + H+ + Glyceraldehyde3-phosphate  (cytosol)
   Genes: 1423759_._3_._peg_._2099

9. D-Mannose 6-phosphate 1,6-phosphomutase, EC 5.4.2.8
   D-mannose-6-phosphate <=> D-Mannose1-phosphate  (cytosol)
   Genes: 1423759_._3_._peg_._1947 or 1423759_._3_._peg_._550